Reactions with no subsystem in an organism or community that the file does not name (part 69 of 112)
Subsystem of modelKMX_HSA (edkerk/pcSecYeastSpecies), a genome-scale metabolic model of an organism or community that the file does not name. It holds 17131 reactions and 738 genes.

- KLMA 70193 misfolding → KLMA 70193 subunit in the cytoplasm. KLMA_70193 Misfolding, no gene assigned.
- 976 ATP + 976 H2O + KLMA 70193 subunit → 976 H+ + 976 ADP + 976 phosphate + 49 L-glycine + 56 L-serine + 59 L-glutamate + 26 L-glutamine + 43 L-aspartate + 31 L-alanine + 32 L-asparagine + 21 L-arginine + 47 L-threonine + 17 L-cysteine + 9 L-tryptophan + 23 L-methionine + 63 L-leucine + 52 L-valine + 50 L-isoleucine + 51 L-lysine + 41 L-proline + 18 L-histidine + 33 L-phenylalanine + 31 L-tyrosine in the cytoplasm. r_KLMA_70193_subunit_degradation, no gene assigned.
- KLMA 70199 peptide → KLMA 70199 translocate 1 in the cytoplasm. KLMA_70199 signal peptide recognition, no gene assigned.
- KLMA 70199 translocate 1 → KLMA 70199 translocate 2 in the cytoplasm. KLMA_70199 signal peptide recognition, no gene assigned.
- 2 H2O + 2 GTP + KLMA 70199 translocate 2 → H+ + 2 phosphate + 2 GDP + KLMA 70199 translocate 3 in the cytoplasm. Biding of KLMA_70199-SRPC-SRC to the translocator SEC61C SRCPC and SRC dissociation, no gene assigned.
- 2 H2O + 2 GTP + KLMA 70199 translocate 2 → H+ + 2 phosphate + 2 GDP + KLMA 70199 translocate 3 in the cytoplasm. Biding of KLMA_70199-SRPC-SRC to the translocator SEC61C alternative SRCPC and SRC dissociation, no gene assigned.
- KLMA 70202 peptide → KLMA 70202 translocate 1 in the cytoplasm. KLMA_70202 signal peptide recognition, no gene assigned.
- KLMA 70202 translocate 1 → KLMA 70202 translocate 2 in the cytoplasm. KLMA_70202 signal peptide recognition, no gene assigned.
- 2 H2O + 2 GTP + KLMA 70202 translocate 2 → H+ + 2 phosphate + 2 GDP + KLMA 70202 translocate 3 in the cytoplasm. Biding of KLMA_70202-SRPC-SRC to the translocator SEC61C SRCPC and SRC dissociation, no gene assigned.
- 2 H2O + 2 GTP + KLMA 70202 translocate 2 → H+ + 2 phosphate + 2 GDP + KLMA 70202 translocate 3 in the cytoplasm. Biding of KLMA_70202-SRPC-SRC to the translocator SEC61C alternative SRCPC and SRC dissociation, no gene assigned.
- KLMA 70214 peptide → KLMA 70214 translocate 1 in the cytoplasm. KLMA_70214_Post_translation_PSTA_sec_RAC_complex, no gene assigned.
- ATP + H2O + KLMA 70214 translocate 1 → H+ + ADP + phosphate + KLMA 70214 translocate 2 in the cytoplasm. KLMA_70214_Post_translation_PSTA_sec_Ssa1_Ydj1_Snl1_complex, no gene assigned.
- KLMA 70214 translocate 2 → KLMA 70214 translocate 3 in the cytoplasm. KLMA_70214_Post_translation_PSTA_sec_SEC61SEC63C_complex, no gene assigned.
- KLMA 70216 peptide → KLMA 70216 translocate 1 in the cytoplasm. KLMA_70216 signal peptide recognition, no gene assigned.
- KLMA 70216 translocate 1 → KLMA 70216 translocate 2 in the cytoplasm. KLMA_70216 signal peptide recognition, no gene assigned.
- 2 H2O + 2 GTP + KLMA 70216 translocate 2 → H+ + 2 phosphate + 2 GDP + KLMA 70216 translocate 3 in the cytoplasm. Biding of KLMA_70216-SRPC-SRC to the translocator SEC61C SRCPC and SRC dissociation, no gene assigned.
- 2 H2O + 2 GTP + KLMA 70216 translocate 2 → H+ + 2 phosphate + 2 GDP + KLMA 70216 translocate 3 in the cytoplasm. Biding of KLMA_70216-SRPC-SRC to the translocator SEC61C alternative SRCPC and SRC dissociation, no gene assigned.
- KLMA 70218 peptide → KLMA 70218 translocate 1 in the cytoplasm. KLMA_70218_Post_translation_PSTB_sec_Sgt2_Get4_Get5_complex, no gene assigned.
- ATP + H2O + KLMA 70218 translocate 1 → H+ + ADP + phosphate + KLMA 70218 translocate 2 in the cytoplasm. KLMA_70218_Post_translation_PSTB_sec_Get3_complex, no gene assigned.
- KLMA 70219 peptide → KLMA 70219 folding in the cytoplasm. KLMA_70219 folding into c, no gene assigned.
- KLMA 70219 folding → KLMA 70219 misfolding in the cytoplasm. KLMA_70219 Misfolding, no gene assigned.
- KLMA 70219 misfolding → KLMA 70219 subunit in the cytoplasm. KLMA_70219 Misfolding, no gene assigned.
- 2462 ATP + 2462 H2O + KLMA 70219 subunit → 2462 H+ + 2462 ADP + 2462 phosphate + 143 L-glycine + 140 L-serine + 166 L-glutamate + 80 L-glutamine + 87 L-aspartate + 185 L-alanine + 76 L-asparagine + 63 L-arginine + 103 L-threonine + 12 L-cysteine + 19 L-tryptophan + 42 L-methionine + 162 L-leucine + 121 L-valine + 120 L-isoleucine + 141 L-lysine + 80 L-proline + 31 L-histidine + 63 L-phenylalanine + 61 L-tyrosine in the cytoplasm. r_KLMA_70219_subunit_degradation, no gene assigned.
- KLMA 70223 peptide → KLMA 70223 translocate 1 in the cytoplasm. KLMA_70223 signal peptide recognition, no gene assigned.
- KLMA 70223 translocate 1 → KLMA 70223 translocate 2 in the cytoplasm. KLMA_70223 signal peptide recognition, no gene assigned.
- 2 H2O + 2 GTP + KLMA 70223 translocate 2 → H+ + 2 phosphate + 2 GDP + KLMA 70223 translocate 3 in the cytoplasm. Biding of KLMA_70223-SRPC-SRC to the translocator SEC61C SRCPC and SRC dissociation, no gene assigned.
- 2 H2O + 2 GTP + KLMA 70223 translocate 2 → H+ + 2 phosphate + 2 GDP + KLMA 70223 translocate 3 in the cytoplasm. Biding of KLMA_70223-SRPC-SRC to the translocator SEC61C alternative SRCPC and SRC dissociation, no gene assigned.
- KLMA 70249 peptide → KLMA 70249 folding in the cytoplasm. KLMA_70249 folding into c, no gene assigned.
- KLMA 70249 folding → KLMA 70249 misfolding in the cytoplasm. KLMA_70249 Misfolding, no gene assigned.
- KLMA 70249 misfolding → KLMA 70249 subunit in the cytoplasm. KLMA_70249 Misfolding, no gene assigned.
- 397 ATP + 397 H2O + KLMA 70249 subunit → 397 H+ + 397 ADP + 397 phosphate + 23 L-glycine + 25 L-serine + 24 L-glutamate + 4 L-glutamine + 13 L-aspartate + 24 L-alanine + 10 L-asparagine + 14 L-arginine + 16 L-threonine + 5 L-cysteine + L-tryptophan + 8 L-methionine + 28 L-leucine + 23 L-valine + 20 L-isoleucine + 16 L-lysine + 18 L-proline + 12 L-histidine + 15 L-phenylalanine + 8 L-tyrosine in the cytoplasm. r_KLMA_70249_subunit_degradation, no gene assigned.
- KLMA 70251 peptide → KLMA 70251 translocate 1 in the cytoplasm. KLMA_70251 signal peptide recognition, no gene assigned.
- KLMA 70251 translocate 1 → KLMA 70251 translocate 2 in the cytoplasm. KLMA_70251 signal peptide recognition, no gene assigned.
- 2 H2O + 2 GTP + KLMA 70251 translocate 2 → H+ + 2 phosphate + 2 GDP + KLMA 70251 translocate 3 in the cytoplasm. Biding of KLMA_70251-SRPC-SRC to the translocator SEC61C SRCPC and SRC dissociation, no gene assigned.
- 2 H2O + 2 GTP + KLMA 70251 translocate 2 → H+ + 2 phosphate + 2 GDP + KLMA 70251 translocate 3 in the cytoplasm. Biding of KLMA_70251-SRPC-SRC to the translocator SEC61C alternative SRCPC and SRC dissociation, no gene assigned.
- KLMA 70262 peptide → KLMA 70262 translocate 1 in the cytoplasm. KLMA_70262 signal peptide recognition, no gene assigned.
- KLMA 70262 translocate 1 → KLMA 70262 translocate 2 in the cytoplasm. KLMA_70262 signal peptide recognition, no gene assigned.
- 2 H2O + 2 GTP + KLMA 70262 translocate 2 → H+ + 2 phosphate + 2 GDP + KLMA 70262 translocate 3 in the cytoplasm. Biding of KLMA_70262-SRPC-SRC to the translocator SEC61C SRCPC and SRC dissociation, no gene assigned.
- 2 H2O + 2 GTP + KLMA 70262 translocate 2 → H+ + 2 phosphate + 2 GDP + KLMA 70262 translocate 3 in the cytoplasm. Biding of KLMA_70262-SRPC-SRC to the translocator SEC61C alternative SRCPC and SRC dissociation, no gene assigned.
- KLMA 70271 peptide → KLMA 70271 folding in the cytoplasm. KLMA_70271 folding into c, no gene assigned.
- KLMA 70271 folding → KLMA 70271 misfolding in the cytoplasm. KLMA_70271 Misfolding, no gene assigned.
- KLMA 70271 misfolding → KLMA 70271 subunit in the cytoplasm. KLMA_70271 Misfolding, no gene assigned.
- 721 ATP + 721 H2O + KLMA 70271 subunit → 721 H+ + 721 ADP + 721 phosphate + 48 L-glycine + 25 L-serine + 42 L-glutamate + 15 L-glutamine + 39 L-aspartate + 32 L-alanine + 22 L-asparagine + 19 L-arginine + 36 L-threonine + 3 L-cysteine + 12 L-tryptophan + 15 L-methionine + 49 L-leucine + 19 L-valine + 34 L-isoleucine + 41 L-lysine + 35 L-proline + 13 L-histidine + 29 L-phenylalanine + 28 L-tyrosine in the cytoplasm. r_KLMA_70271_subunit_degradation, no gene assigned.
- KLMA 70278 peptide → KLMA 70278 folding in the cytoplasm. KLMA_70278 folding into c, no gene assigned.
- KLMA 70278 folding → KLMA 70278 misfolding in the cytoplasm. KLMA_70278 Misfolding, no gene assigned.
- KLMA 70278 misfolding → KLMA 70278 subunit in the cytoplasm. KLMA_70278 Misfolding, no gene assigned.
- 252 ATP + 252 H2O + KLMA 70278 subunit → 252 H+ + 252 ADP + 252 phosphate + 2 L-glycine + 28 L-serine + 13 L-glutamate + 7 L-glutamine + 10 L-aspartate + 14 L-alanine + 14 L-asparagine + 4 L-arginine + 13 L-threonine + 2 L-cysteine + L-tryptophan + 4 L-methionine + 20 L-leucine + 13 L-valine + 10 L-isoleucine + 14 L-lysine + 9 L-proline + 5 L-histidine + 3 L-phenylalanine + 9 L-tyrosine in the cytoplasm. r_KLMA_70278_subunit_degradation, no gene assigned.
- KLMA 70281 peptide → KLMA 70281 folding in the cytoplasm. KLMA_70281 folding into c, no gene assigned.
- KLMA 70281 folding → KLMA 70281 misfolding in the cytoplasm. KLMA_70281 Misfolding, no gene assigned.
- KLMA 70281 misfolding → KLMA 70281 subunit in the cytoplasm. KLMA_70281 Misfolding, no gene assigned.
- 744 ATP + 744 H2O + KLMA 70281 subunit → 744 H+ + 744 ADP + 744 phosphate + 33 L-glycine + 34 L-serine + 40 L-glutamate + 18 L-glutamine + 47 L-aspartate + 56 L-alanine + 13 L-asparagine + 27 L-arginine + 29 L-threonine + 8 L-cysteine + 12 L-tryptophan + 11 L-methionine + 50 L-leucine + 27 L-valine + 35 L-isoleucine + 41 L-lysine + 31 L-proline + 17 L-histidine + 23 L-phenylalanine + 22 L-tyrosine in the cytoplasm. r_KLMA_70281_subunit_degradation, no gene assigned.
- KLMA 70289 peptide → KLMA 70289 translocate 1 in the cytoplasm. KLMA_70289 signal peptide recognition, no gene assigned.
- KLMA 70289 translocate 1 → KLMA 70289 translocate 2 in the cytoplasm. KLMA_70289 signal peptide recognition, no gene assigned.
- 2 H2O + 2 GTP + KLMA 70289 translocate 2 → H+ + 2 phosphate + 2 GDP + KLMA 70289 translocate 3 in the cytoplasm. Biding of KLMA_70289-SRPC-SRC to the translocator SEC61C SRCPC and SRC dissociation, no gene assigned.
- 2 H2O + 2 GTP + KLMA 70289 translocate 2 → H+ + 2 phosphate + 2 GDP + KLMA 70289 translocate 3 in the cytoplasm. Biding of KLMA_70289-SRPC-SRC to the translocator SEC61C alternative SRCPC and SRC dissociation, no gene assigned.
- KLMA 70295 peptide → KLMA 70295 translocate 1 in the cytoplasm. KLMA_70295 signal peptide recognition, no gene assigned.
- KLMA 70295 translocate 1 → KLMA 70295 translocate 2 in the cytoplasm. KLMA_70295 signal peptide recognition, no gene assigned.
- 2 H2O + 2 GTP + KLMA 70295 translocate 2 → H+ + 2 phosphate + 2 GDP + KLMA 70295 translocate 3 in the cytoplasm. Biding of KLMA_70295-SRPC-SRC to the translocator SEC61C SRCPC and SRC dissociation, no gene assigned.
- 2 H2O + 2 GTP + KLMA 70295 translocate 2 → H+ + 2 phosphate + 2 GDP + KLMA 70295 translocate 3 in the cytoplasm. Biding of KLMA_70295-SRPC-SRC to the translocator SEC61C alternative SRCPC and SRC dissociation, no gene assigned.
- KLMA 70301 peptide → KLMA 70301 translocate 1 in the cytoplasm. KLMA_70301_Post_translation_PSTA_sec_RAC_complex, no gene assigned.
- ATP + H2O + KLMA 70301 translocate 1 → H+ + ADP + phosphate + KLMA 70301 translocate 2 in the cytoplasm. KLMA_70301_Post_translation_PSTA_sec_Ssa1_Ydj1_Snl1_complex, no gene assigned.
- KLMA 70301 translocate 2 → KLMA 70301 translocate 3 in the cytoplasm. KLMA_70301_Post_translation_PSTA_sec_SEC61SEC63C_complex, no gene assigned.
- KLMA 70312 peptide → KLMA 70312 folding in the cytoplasm. KLMA_70312 folding into c, no gene assigned.
- KLMA 70312 folding → KLMA 70312 misfolding in the cytoplasm. KLMA_70312 Misfolding, no gene assigned.
- KLMA 70312 misfolding → KLMA 70312 subunit in the cytoplasm. KLMA_70312 Misfolding, no gene assigned.
- 977 ATP + 977 H2O + KLMA 70312 subunit → 977 H+ + 977 ADP + 977 phosphate + 47 L-glycine + 67 L-serine + 50 L-glutamate + 23 L-glutamine + 36 L-aspartate + 35 L-alanine + 40 L-asparagine + 29 L-arginine + 52 L-threonine + 11 L-cysteine + 4 L-tryptophan + 15 L-methionine + 79 L-leucine + 42 L-valine + 54 L-isoleucine + 60 L-lysine + 31 L-proline + 18 L-histidine + 31 L-phenylalanine + 29 L-tyrosine in the cytoplasm. r_KLMA_70312_subunit_degradation, no gene assigned.
- KLMA 70313 peptide → KLMA 70313 translocate 1 in the cytoplasm. KLMA_70313 signal peptide recognition, no gene assigned.
- KLMA 70313 translocate 1 → KLMA 70313 translocate 2 in the cytoplasm. KLMA_70313 signal peptide recognition, no gene assigned.
- 2 H2O + 2 GTP + KLMA 70313 translocate 2 → H+ + 2 phosphate + 2 GDP + KLMA 70313 translocate 3 in the cytoplasm. Biding of KLMA_70313-SRPC-SRC to the translocator SEC61C SRCPC and SRC dissociation, no gene assigned.
- 2 H2O + 2 GTP + KLMA 70313 translocate 2 → H+ + 2 phosphate + 2 GDP + KLMA 70313 translocate 3 in the cytoplasm. Biding of KLMA_70313-SRPC-SRC to the translocator SEC61C alternative SRCPC and SRC dissociation, no gene assigned.
- KLMA 70349 peptide → KLMA 70349 folding in the cytoplasm. KLMA_70349 folding into c, no gene assigned.
- KLMA 70349 folding → KLMA 70349 misfolding in the cytoplasm. KLMA_70349 Misfolding, no gene assigned.
- KLMA 70349 misfolding → KLMA 70349 subunit in the cytoplasm. KLMA_70349 Misfolding, no gene assigned.
- 430 ATP + 430 H2O + KLMA 70349 subunit → 430 H+ + 430 ADP + 430 phosphate + 28 L-glycine + 20 L-serine + 22 L-glutamate + 17 L-glutamine + 21 L-aspartate + 34 L-alanine + 9 L-asparagine + 20 L-arginine + 18 L-threonine + 6 L-cysteine + 3 L-tryptophan + 6 L-methionine + 31 L-leucine + 21 L-valine + 18 L-isoleucine + 16 L-lysine + 15 L-proline + 13 L-histidine + 7 L-phenylalanine + 7 L-tyrosine in the cytoplasm. r_KLMA_70349_subunit_degradation, no gene assigned.
- KLMA 70354 peptide → KLMA 70354 translocate 1 in the cytoplasm. KLMA_70354_Post_translation_PSTA_sec_RAC_complex, no gene assigned.
- ATP + H2O + KLMA 70354 translocate 1 → H+ + ADP + phosphate + KLMA 70354 translocate 2 in the cytoplasm. KLMA_70354_Post_translation_PSTA_sec_Ssa1_Ydj1_Snl1_complex, no gene assigned.
- KLMA 70354 translocate 2 → KLMA 70354 translocate 3 in the cytoplasm. KLMA_70354_Post_translation_PSTA_sec_SEC61SEC63C_complex, no gene assigned.
- KLMA 70370 peptide → KLMA 70370 folding in the cytoplasm. KLMA_70370 folding into c, no gene assigned.
- KLMA 70370 folding → KLMA 70370 misfolding in the cytoplasm. KLMA_70370 Misfolding, no gene assigned.
- KLMA 70370 misfolding → KLMA 70370 subunit in the cytoplasm. KLMA_70370 Misfolding, no gene assigned.
- 362 ATP + 362 H2O + KLMA 70370 subunit → 362 H+ + 362 ADP + 362 phosphate + 14 L-glycine + 17 L-serine + 14 L-glutamate + 14 L-glutamine + 20 L-aspartate + 16 L-alanine + 14 L-asparagine + 14 L-arginine + 11 L-threonine + 7 L-cysteine + 5 L-tryptophan + 8 L-methionine + 27 L-leucine + 24 L-valine + 18 L-isoleucine + 15 L-lysine + 11 L-proline + 9 L-histidine + 9 L-phenylalanine + 13 L-tyrosine in the cytoplasm. r_KLMA_70370_subunit_degradation, no gene assigned.
- KLMA 70371 peptide → KLMA 70371 folding in the cytoplasm. KLMA_70371 folding into c, no gene assigned.
- KLMA 70371 folding → KLMA 70371 misfolding in the cytoplasm. KLMA_70371 Misfolding, no gene assigned.
- KLMA 70371 misfolding → KLMA 70371 subunit in the cytoplasm. KLMA_70371 Misfolding, no gene assigned.
- 721 ATP + 721 H2O + KLMA 70371 subunit → 721 H+ + 721 ADP + 721 phosphate + 48 L-glycine + 25 L-serine + 42 L-glutamate + 15 L-glutamine + 39 L-aspartate + 32 L-alanine + 22 L-asparagine + 19 L-arginine + 36 L-threonine + 3 L-cysteine + 12 L-tryptophan + 15 L-methionine + 49 L-leucine + 19 L-valine + 34 L-isoleucine + 41 L-lysine + 35 L-proline + 13 L-histidine + 29 L-phenylalanine + 28 L-tyrosine in the cytoplasm. r_KLMA_70371_subunit_degradation, no gene assigned.
- KLMA 70377 peptide → KLMA 70377 translocate 1 in the cytoplasm. KLMA_70377 signal peptide recognition, no gene assigned.
- KLMA 70377 translocate 1 → KLMA 70377 translocate 2 in the cytoplasm. KLMA_70377 signal peptide recognition, no gene assigned.
- 2 H2O + 2 GTP + KLMA 70377 translocate 2 → H+ + 2 phosphate + 2 GDP + KLMA 70377 translocate 3 in the cytoplasm. Biding of KLMA_70377-SRPC-SRC to the translocator SEC61C SRCPC and SRC dissociation, no gene assigned.
- 2 H2O + 2 GTP + KLMA 70377 translocate 2 → H+ + 2 phosphate + 2 GDP + KLMA 70377 translocate 3 in the cytoplasm. Biding of KLMA_70377-SRPC-SRC to the translocator SEC61C alternative SRCPC and SRC dissociation, no gene assigned.
- KLMA 70381 peptide → KLMA 70381 translocate 1 in the cytoplasm. KLMA_70381_Post_translation_PSTA_sec_RAC_complex, no gene assigned.
- ATP + H2O + KLMA 70381 translocate 1 → H+ + ADP + phosphate + KLMA 70381 translocate 2 in the cytoplasm. KLMA_70381_Post_translation_PSTA_sec_Ssa1_Ydj1_Snl1_complex, no gene assigned.
- KLMA 70381 translocate 2 → KLMA 70381 translocate 3 in the cytoplasm. KLMA_70381_Post_translation_PSTA_sec_SEC61SEC63C_complex, no gene assigned.
- KLMA 70382 peptide → KLMA 70382 translocate 1 in the cytoplasm. KLMA_70382_Post_translation_PSTA_sec_RAC_complex, no gene assigned.
- ATP + H2O + KLMA 70382 translocate 1 → H+ + ADP + phosphate + KLMA 70382 translocate 2 in the cytoplasm. KLMA_70382_Post_translation_PSTA_sec_Ssa1_Ydj1_Snl1_complex, no gene assigned.
- KLMA 70382 translocate 2 → KLMA 70382 translocate 3 in the cytoplasm. KLMA_70382_Post_translation_PSTA_sec_SEC61SEC63C_complex, no gene assigned.
- KLMA 70383 peptide → KLMA 70383 translocate 1 in the cytoplasm. KLMA_70383_Post_translation_PSTA_sec_RAC_complex, no gene assigned.
- ATP + H2O + KLMA 70383 translocate 1 → H+ + ADP + phosphate + KLMA 70383 translocate 2 in the cytoplasm. KLMA_70383_Post_translation_PSTA_sec_Ssa1_Ydj1_Snl1_complex, no gene assigned.
- KLMA 70383 translocate 2 → KLMA 70383 translocate 3 in the cytoplasm. KLMA_70383_Post_translation_PSTA_sec_SEC61SEC63C_complex, no gene assigned.
- KLMA 70384 peptide → KLMA 70384 translocate 1 in the cytoplasm. KLMA_70384_Post_translation_PSTA_sec_RAC_complex, no gene assigned.
- ATP + H2O + KLMA 70384 translocate 1 → H+ + ADP + phosphate + KLMA 70384 translocate 2 in the cytoplasm. KLMA_70384_Post_translation_PSTA_sec_Ssa1_Ydj1_Snl1_complex, no gene assigned.
- KLMA 70384 translocate 2 → KLMA 70384 translocate 3 in the cytoplasm. KLMA_70384_Post_translation_PSTA_sec_SEC61SEC63C_complex, no gene assigned.
- KLMA 70385 peptide → KLMA 70385 folding in the cytoplasm. KLMA_70385 folding into c, no gene assigned.
- KLMA 70385 folding → KLMA 70385 misfolding in the cytoplasm. KLMA_70385 Misfolding, no gene assigned.
- KLMA 70385 misfolding → KLMA 70385 subunit in the cytoplasm. KLMA_70385 Misfolding, no gene assigned.
- 404 ATP + 404 H2O + KLMA 70385 subunit → 404 H+ + 404 ADP + 404 phosphate + 17 L-glycine + 23 L-serine + 19 L-glutamate + 15 L-glutamine + 20 L-aspartate + 18 L-alanine + 13 L-asparagine + 15 L-arginine + 18 L-threonine + 3 L-cysteine + 2 L-tryptophan + 6 L-methionine + 26 L-leucine + 38 L-valine + 17 L-isoleucine + 22 L-lysine + 14 L-proline + 2 L-histidine + 15 L-phenylalanine + 9 L-tyrosine in the cytoplasm. r_KLMA_70385_subunit_degradation, no gene assigned.
- KLMA 70404 peptide → KLMA 70404 folding in the cytoplasm. KLMA_70404 folding into c, no gene assigned.
- KLMA 70404 folding → KLMA 70404 misfolding in the cytoplasm. KLMA_70404 Misfolding, no gene assigned.
- KLMA 70404 misfolding → KLMA 70404 subunit in the cytoplasm. KLMA_70404 Misfolding, no gene assigned.
- 412 ATP + 412 H2O + KLMA 70404 subunit → 412 H+ + 412 ADP + 412 phosphate + 18 L-glycine + 22 L-serine + 25 L-glutamate + 19 L-glutamine + 16 L-aspartate + 17 L-alanine + 12 L-asparagine + 20 L-arginine + 15 L-threonine + 6 L-cysteine + 8 L-tryptophan + 6 L-methionine + 33 L-leucine + 17 L-valine + 15 L-isoleucine + 8 L-lysine + 15 L-proline + 15 L-histidine + 16 L-phenylalanine + 15 L-tyrosine in the cytoplasm. r_KLMA_70404_subunit_degradation, no gene assigned.
- KLMA 70427 peptide → KLMA 70427 translocate 1 in the cytoplasm. KLMA_70427 signal peptide recognition, no gene assigned.
- KLMA 70427 translocate 1 → KLMA 70427 translocate 2 in the cytoplasm. KLMA_70427 signal peptide recognition, no gene assigned.
- 2 H2O + 2 GTP + KLMA 70427 translocate 2 → H+ + 2 phosphate + 2 GDP + KLMA 70427 translocate 3 in the cytoplasm. Biding of KLMA_70427-SRPC-SRC to the translocator SEC61C SRCPC and SRC dissociation, no gene assigned.
- 2 H2O + 2 GTP + KLMA 70427 translocate 2 → H+ + 2 phosphate + 2 GDP + KLMA 70427 translocate 3 in the cytoplasm. Biding of KLMA_70427-SRPC-SRC to the translocator SEC61C alternative SRCPC and SRC dissociation, no gene assigned.
- KLMA 70436 peptide → KLMA 70436 translocate 1 in the cytoplasm. KLMA_70436_Post_translation_PSTA_sec_RAC_complex, no gene assigned.
- ATP + H2O + KLMA 70436 translocate 1 → H+ + ADP + phosphate + KLMA 70436 translocate 2 in the cytoplasm. KLMA_70436_Post_translation_PSTA_sec_Ssa1_Ydj1_Snl1_complex, no gene assigned.
- KLMA 70436 translocate 2 → KLMA 70436 translocate 3 in the cytoplasm. KLMA_70436_Post_translation_PSTA_sec_SEC61SEC63C_complex, no gene assigned.
- KLMA 70455 peptide → KLMA 70455 translocate 1 in the cytoplasm. KLMA_70455_Post_translation_PSTA_sec_RAC_complex, no gene assigned.
- ATP + H2O + KLMA 70455 translocate 1 → H+ + ADP + phosphate + KLMA 70455 translocate 2 in the cytoplasm. KLMA_70455_Post_translation_PSTA_sec_Ssa1_Ydj1_Snl1_complex, no gene assigned.
- KLMA 70455 translocate 2 → KLMA 70455 translocate 3 in the cytoplasm. KLMA_70455_Post_translation_PSTA_sec_SEC61SEC63C_complex, no gene assigned.
- KLMA 70456 peptide → KLMA 70456 translocate 1 in the cytoplasm. KLMA_70456 signal peptide recognition, no gene assigned.
- KLMA 70456 translocate 1 → KLMA 70456 translocate 2 in the cytoplasm. KLMA_70456 signal peptide recognition, no gene assigned.
- 2 H2O + 2 GTP + KLMA 70456 translocate 2 → H+ + 2 phosphate + 2 GDP + KLMA 70456 translocate 3 in the cytoplasm. Biding of KLMA_70456-SRPC-SRC to the translocator SEC61C SRCPC and SRC dissociation, no gene assigned.
- 2 H2O + 2 GTP + KLMA 70456 translocate 2 → H+ + 2 phosphate + 2 GDP + KLMA 70456 translocate 3 in the cytoplasm. Biding of KLMA_70456-SRPC-SRC to the translocator SEC61C alternative SRCPC and SRC dissociation, no gene assigned.
- KLMA 70459 peptide → KLMA 70459 translocate 1 in the cytoplasm. KLMA_70459 signal peptide recognition, no gene assigned.
- KLMA 70459 translocate 1 → KLMA 70459 translocate 2 in the cytoplasm. KLMA_70459 signal peptide recognition, no gene assigned.
- 2 H2O + 2 GTP + KLMA 70459 translocate 2 → H+ + 2 phosphate + 2 GDP + KLMA 70459 translocate 3 in the cytoplasm. Biding of KLMA_70459-SRPC-SRC to the translocator SEC61C SRCPC and SRC dissociation, no gene assigned.
- 2 H2O + 2 GTP + KLMA 70459 translocate 2 → H+ + 2 phosphate + 2 GDP + KLMA 70459 translocate 3 in the cytoplasm. Biding of KLMA_70459-SRPC-SRC to the translocator SEC61C alternative SRCPC and SRC dissociation, no gene assigned.
- KLMA 70462 peptide → KLMA 70462 translocate 1 in the cytoplasm. KLMA_70462_Post_translation_PSTA_sec_RAC_complex, no gene assigned.
- ATP + H2O + KLMA 70462 translocate 1 → H+ + ADP + phosphate + KLMA 70462 translocate 2 in the cytoplasm. KLMA_70462_Post_translation_PSTA_sec_Ssa1_Ydj1_Snl1_complex, no gene assigned.
- KLMA 70462 translocate 2 → KLMA 70462 translocate 3 in the cytoplasm. KLMA_70462_Post_translation_PSTA_sec_SEC61SEC63C_complex, no gene assigned.
- KLMA 80005 peptide → KLMA 80005 translocate 1 in the cytoplasm. KLMA_80005 signal peptide recognition, no gene assigned.
- KLMA 80005 translocate 1 → KLMA 80005 translocate 2 in the cytoplasm. KLMA_80005 signal peptide recognition, no gene assigned.
- 2 H2O + 2 GTP + KLMA 80005 translocate 2 → H+ + 2 phosphate + 2 GDP + KLMA 80005 translocate 3 in the cytoplasm. Biding of KLMA_80005-SRPC-SRC to the translocator SEC61C SRCPC and SRC dissociation, no gene assigned.
- 2 H2O + 2 GTP + KLMA 80005 translocate 2 → H+ + 2 phosphate + 2 GDP + KLMA 80005 translocate 3 in the cytoplasm. Biding of KLMA_80005-SRPC-SRC to the translocator SEC61C alternative SRCPC and SRC dissociation, no gene assigned.
- KLMA 80006 peptide → KLMA 80006 translocate 1 in the cytoplasm. KLMA_80006_Post_translation_PSTA_sec_RAC_complex, no gene assigned.
- ATP + H2O + KLMA 80006 translocate 1 → H+ + ADP + phosphate + KLMA 80006 translocate 2 in the cytoplasm. KLMA_80006_Post_translation_PSTA_sec_Ssa1_Ydj1_Snl1_complex, no gene assigned.
- KLMA 80006 translocate 2 → KLMA 80006 translocate 3 in the cytoplasm. KLMA_80006_Post_translation_PSTA_sec_SEC61SEC63C_complex, no gene assigned.
- KLMA 80007 peptide → KLMA 80007 translocate 1 in the cytoplasm. KLMA_80007_Post_translation_PSTA_sec_RAC_complex, no gene assigned.
- ATP + H2O + KLMA 80007 translocate 1 → H+ + ADP + phosphate + KLMA 80007 translocate 2 in the cytoplasm. KLMA_80007_Post_translation_PSTA_sec_Ssa1_Ydj1_Snl1_complex, no gene assigned.
- KLMA 80007 translocate 2 → KLMA 80007 translocate 3 in the cytoplasm. KLMA_80007_Post_translation_PSTA_sec_SEC61SEC63C_complex, no gene assigned.
- KLMA 80015 peptide → KLMA 80015 translocate 1 in the cytoplasm. KLMA_80015 signal peptide recognition, no gene assigned.
- KLMA 80015 translocate 1 → KLMA 80015 translocate 2 in the cytoplasm. KLMA_80015 signal peptide recognition, no gene assigned.
- 2 H2O + 2 GTP + KLMA 80015 translocate 2 → H+ + 2 phosphate + 2 GDP + KLMA 80015 translocate 3 in the cytoplasm. Biding of KLMA_80015-SRPC-SRC to the translocator SEC61C SRCPC and SRC dissociation, no gene assigned.
- 2 H2O + 2 GTP + KLMA 80015 translocate 2 → H+ + 2 phosphate + 2 GDP + KLMA 80015 translocate 3 in the cytoplasm. Biding of KLMA_80015-SRPC-SRC to the translocator SEC61C alternative SRCPC and SRC dissociation, no gene assigned.
- KLMA 80017 peptide → KLMA 80017 folding in the cytoplasm. KLMA_80017 folding into c, no gene assigned.
- KLMA 80017 folding → KLMA 80017 misfolding in the cytoplasm. KLMA_80017 Misfolding, no gene assigned.
- KLMA 80017 misfolding → KLMA 80017 subunit in the cytoplasm. KLMA_80017 Misfolding, no gene assigned.
- 1492 ATP + 1492 H2O + KLMA 80017 subunit → 1492 H+ + 1492 ADP + 1492 phosphate + 74 L-glycine + 124 L-serine + 64 L-glutamate + 54 L-glutamine + 60 L-aspartate + 43 L-alanine + 63 L-asparagine + 74 L-arginine + 72 L-threonine + 19 L-cysteine + 10 L-tryptophan + 25 L-methionine + 89 L-leucine + 77 L-valine + 63 L-isoleucine + 73 L-lysine + 45 L-proline + 30 L-histidine + 51 L-phenylalanine + 39 L-tyrosine in the cytoplasm. r_KLMA_80017_subunit_degradation, no gene assigned.
- KLMA 80018 peptide → KLMA 80018 folding in the cytoplasm. KLMA_80018 folding into c, no gene assigned.
- KLMA 80018 folding → KLMA 80018 misfolding in the cytoplasm. KLMA_80018 Misfolding, no gene assigned.
- KLMA 80018 misfolding → KLMA 80018 subunit in the cytoplasm. KLMA_80018 Misfolding, no gene assigned.
- 1203 ATP + 1203 H2O + KLMA 80018 subunit → 1203 H+ + 1203 ADP + 1203 phosphate + 57 L-glycine + 103 L-serine + 50 L-glutamate + 39 L-glutamine + 50 L-aspartate + 30 L-alanine + 53 L-asparagine + 55 L-arginine + 53 L-threonine + 18 L-cysteine + 10 L-tryptophan + 23 L-methionine + 73 L-leucine + 60 L-valine + 58 L-isoleucine + 56 L-lysine + 32 L-proline + 24 L-histidine + 46 L-phenylalanine + 37 L-tyrosine in the cytoplasm. r_KLMA_80018_subunit_degradation, no gene assigned.
- KLMA 80021 peptide → KLMA 80021 translocate 1 in the cytoplasm. KLMA_80021_Post_translation_PSTA_sec_RAC_complex, no gene assigned.
- ATP + H2O + KLMA 80021 translocate 1 → H+ + ADP + phosphate + KLMA 80021 translocate 2 in the cytoplasm. KLMA_80021_Post_translation_PSTA_sec_Ssa1_Ydj1_Snl1_complex, no gene assigned.
- KLMA 80021 translocate 2 → KLMA 80021 translocate 3 in the cytoplasm. KLMA_80021_Post_translation_PSTA_sec_SEC61SEC63C_complex, no gene assigned.
- KLMA 80026 peptide → KLMA 80026 folding in the cytoplasm. KLMA_80026 folding into c, no gene assigned.
- KLMA 80026 folding → KLMA 80026 misfolding in the cytoplasm. KLMA_80026 Misfolding, no gene assigned.
- KLMA 80026 misfolding → KLMA 80026 subunit in the cytoplasm. KLMA_80026 Misfolding, no gene assigned.
- 704 ATP + 704 H2O + KLMA 80026 subunit → 704 H+ + 704 ADP + 704 phosphate + 28 L-glycine + 49 L-serine + 33 L-glutamate + 33 L-glutamine + 29 L-aspartate + 51 L-alanine + 21 L-asparagine + 14 L-arginine + 34 L-threonine + 8 L-cysteine + 4 L-tryptophan + 8 L-methionine + 61 L-leucine + 40 L-valine + 25 L-isoleucine + 30 L-lysine + 20 L-proline + 15 L-histidine + 21 L-phenylalanine + 19 L-tyrosine in the cytoplasm. r_KLMA_80026_subunit_degradation, no gene assigned.
- KLMA 80037 peptide → KLMA 80037 translocate 1 in the cytoplasm. KLMA_80037 signal peptide recognition, no gene assigned.
- KLMA 80037 translocate 1 → KLMA 80037 translocate 2 in the cytoplasm. KLMA_80037 signal peptide recognition, no gene assigned.
- 2 H2O + 2 GTP + KLMA 80037 translocate 2 → H+ + 2 phosphate + 2 GDP + KLMA 80037 translocate 3 in the cytoplasm. Biding of KLMA_80037-SRPC-SRC to the translocator SEC61C SRCPC and SRC dissociation, no gene assigned.
- 2 H2O + 2 GTP + KLMA 80037 translocate 2 → H+ + 2 phosphate + 2 GDP + KLMA 80037 translocate 3 in the cytoplasm. Biding of KLMA_80037-SRPC-SRC to the translocator SEC61C alternative SRCPC and SRC dissociation, no gene assigned.
- KLMA 80045 peptide → KLMA 80045 translocate 1 in the cytoplasm. KLMA_80045 signal peptide recognition, no gene assigned.
- KLMA 80045 translocate 1 → KLMA 80045 translocate 2 in the cytoplasm. KLMA_80045 signal peptide recognition, no gene assigned.
- 2 H2O + 2 GTP + KLMA 80045 translocate 2 → H+ + 2 phosphate + 2 GDP + KLMA 80045 translocate 3 in the cytoplasm. Biding of KLMA_80045-SRPC-SRC to the translocator SEC61C SRCPC and SRC dissociation, no gene assigned.
- 2 H2O + 2 GTP + KLMA 80045 translocate 2 → H+ + 2 phosphate + 2 GDP + KLMA 80045 translocate 3 in the cytoplasm. Biding of KLMA_80045-SRPC-SRC to the translocator SEC61C alternative SRCPC and SRC dissociation, no gene assigned.
- KLMA 80049 peptide → KLMA 80049 translocate 1 in the cytoplasm. KLMA_80049 signal peptide recognition, no gene assigned.
- KLMA 80049 translocate 1 → KLMA 80049 translocate 2 in the cytoplasm. KLMA_80049 signal peptide recognition, no gene assigned.
- 2 H2O + 2 GTP + KLMA 80049 translocate 2 → H+ + 2 phosphate + 2 GDP + KLMA 80049 translocate 3 in the cytoplasm. Biding of KLMA_80049-SRPC-SRC to the translocator SEC61C SRCPC and SRC dissociation, no gene assigned.
- 2 H2O + 2 GTP + KLMA 80049 translocate 2 → H+ + 2 phosphate + 2 GDP + KLMA 80049 translocate 3 in the cytoplasm. Biding of KLMA_80049-SRPC-SRC to the translocator SEC61C alternative SRCPC and SRC dissociation, no gene assigned.
- KLMA 80050 peptide → KLMA 80050 folding in the cytoplasm. KLMA_80050 folding into c, no gene assigned.
- KLMA 80050 folding → KLMA 80050 misfolding in the cytoplasm. KLMA_80050 Misfolding, no gene assigned.
- KLMA 80050 misfolding → KLMA 80050 subunit in the cytoplasm. KLMA_80050 Misfolding, no gene assigned.
- 431 ATP + 431 H2O + KLMA 80050 subunit → 431 H+ + 431 ADP + 431 phosphate + 24 L-glycine + 27 L-serine + 27 L-glutamate + 9 L-glutamine + 21 L-aspartate + 12 L-alanine + 18 L-asparagine + 12 L-arginine + 15 L-threonine + 9 L-cysteine + 6 L-tryptophan + 7 L-methionine + 24 L-leucine + 30 L-valine + 27 L-isoleucine + 17 L-lysine + 15 L-proline + 8 L-histidine + 12 L-phenylalanine + 13 L-tyrosine in the cytoplasm. r_KLMA_80050_subunit_degradation, no gene assigned.
- KLMA 80051 peptide → KLMA 80051 folding in the cytoplasm. KLMA_80051 folding into c, no gene assigned.
- KLMA 80051 folding → KLMA 80051 misfolding in the cytoplasm. KLMA_80051 Misfolding, no gene assigned.
- KLMA 80051 misfolding → KLMA 80051 subunit in the cytoplasm. KLMA_80051 Misfolding, no gene assigned.
- 796 ATP + 796 H2O + KLMA 80051 subunit → 796 H+ + 796 ADP + 796 phosphate + 39 L-glycine + 34 L-serine + 44 L-glutamate + 27 L-glutamine + 35 L-aspartate + 49 L-alanine + 22 L-asparagine + 25 L-arginine + 43 L-threonine + 5 L-cysteine + 7 L-tryptophan + 16 L-methionine + 44 L-leucine + 43 L-valine + 36 L-isoleucine + 41 L-lysine + 31 L-proline + 13 L-histidine + 36 L-phenylalanine + 24 L-tyrosine in the cytoplasm. r_KLMA_80051_subunit_degradation, no gene assigned.
- KLMA 80054 peptide → KLMA 80054 translocate 1 in the cytoplasm. KLMA_80054_Post_translation_PSTA_sec_RAC_complex, no gene assigned.
- ATP + H2O + KLMA 80054 translocate 1 → H+ + ADP + phosphate + KLMA 80054 translocate 2 in the cytoplasm. KLMA_80054_Post_translation_PSTA_sec_Ssa1_Ydj1_Snl1_complex, no gene assigned.
- KLMA 80054 translocate 2 → KLMA 80054 translocate 3 in the cytoplasm. KLMA_80054_Post_translation_PSTA_sec_SEC61SEC63C_complex, no gene assigned.
- KLMA 80059 peptide → KLMA 80059 folding in the cytoplasm. KLMA_80059 folding into c, no gene assigned.
- KLMA 80059 folding → KLMA 80059 misfolding in the cytoplasm. KLMA_80059 Misfolding, no gene assigned.
- KLMA 80059 misfolding → KLMA 80059 subunit in the cytoplasm. KLMA_80059 Misfolding, no gene assigned.
- 430 ATP + 430 H2O + KLMA 80059 subunit → 430 H+ + 430 ADP + 430 phosphate + 27 L-glycine + 23 L-serine + 16 L-glutamate + 7 L-glutamine + 22 L-aspartate + 34 L-alanine + 12 L-asparagine + 11 L-arginine + 23 L-threonine + 2 L-cysteine + 3 L-tryptophan + 7 L-methionine + 21 L-leucine + 35 L-valine + 25 L-isoleucine + 25 L-lysine + 12 L-proline + 6 L-histidine + 13 L-phenylalanine + 8 L-tyrosine in the cytoplasm. r_KLMA_80059_subunit_degradation, no gene assigned.
- KLMA 80061 peptide → KLMA 80061 folding in the cytoplasm. KLMA_80061 folding into c, no gene assigned.
- KLMA 80061 folding → KLMA 80061 misfolding in the cytoplasm. KLMA_80061 Misfolding, no gene assigned.
- KLMA 80061 misfolding → KLMA 80061 subunit in the cytoplasm. KLMA_80061 Misfolding, no gene assigned.
- 652 ATP + 652 H2O + KLMA 80061 subunit → 652 H+ + 652 ADP + 652 phosphate + 36 L-glycine + 28 L-serine + 36 L-glutamate + 25 L-glutamine + 34 L-aspartate + 32 L-alanine + 17 L-asparagine + 33 L-arginine + 22 L-threonine + 2 L-cysteine + 6 L-tryptophan + 8 L-methionine + 54 L-leucine + 43 L-valine + 22 L-isoleucine + 22 L-lysine + 32 L-proline + 13 L-histidine + 21 L-phenylalanine + 17 L-tyrosine in the cytoplasm. r_KLMA_80061_subunit_degradation, no gene assigned.
- KLMA 80062 peptide → KLMA 80062 translocate 1 in the cytoplasm. KLMA_80062 signal peptide recognition, no gene assigned.
- KLMA 80062 translocate 1 → KLMA 80062 translocate 2 in the cytoplasm. KLMA_80062 signal peptide recognition, no gene assigned.
- 2 H2O + 2 GTP + KLMA 80062 translocate 2 → H+ + 2 phosphate + 2 GDP + KLMA 80062 translocate 3 in the cytoplasm. Biding of KLMA_80062-SRPC-SRC to the translocator SEC61C SRCPC and SRC dissociation, no gene assigned.
- 2 H2O + 2 GTP + KLMA 80062 translocate 2 → H+ + 2 phosphate + 2 GDP + KLMA 80062 translocate 3 in the cytoplasm. Biding of KLMA_80062-SRPC-SRC to the translocator SEC61C alternative SRCPC and SRC dissociation, no gene assigned.
- KLMA 80063 peptide → KLMA 80063 translocate 1 in the cytoplasm. KLMA_80063 signal peptide recognition, no gene assigned.
- KLMA 80063 translocate 1 → KLMA 80063 translocate 2 in the cytoplasm. KLMA_80063 signal peptide recognition, no gene assigned.
- 2 H2O + 2 GTP + KLMA 80063 translocate 2 → H+ + 2 phosphate + 2 GDP + KLMA 80063 translocate 3 in the cytoplasm. Biding of KLMA_80063-SRPC-SRC to the translocator SEC61C SRCPC and SRC dissociation, no gene assigned.
- 2 H2O + 2 GTP + KLMA 80063 translocate 2 → H+ + 2 phosphate + 2 GDP + KLMA 80063 translocate 3 in the cytoplasm. Biding of KLMA_80063-SRPC-SRC to the translocator SEC61C alternative SRCPC and SRC dissociation, no gene assigned.
- KLMA 80064 peptide → KLMA 80064 translocate 1 in the cytoplasm. KLMA_80064 signal peptide recognition, no gene assigned.
- KLMA 80064 translocate 1 → KLMA 80064 translocate 2 in the cytoplasm. KLMA_80064 signal peptide recognition, no gene assigned.
- 2 H2O + 2 GTP + KLMA 80064 translocate 2 → H+ + 2 phosphate + 2 GDP + KLMA 80064 translocate 3 in the cytoplasm. Biding of KLMA_80064-SRPC-SRC to the translocator SEC61C SRCPC and SRC dissociation, no gene assigned.
- 2 H2O + 2 GTP + KLMA 80064 translocate 2 → H+ + 2 phosphate + 2 GDP + KLMA 80064 translocate 3 in the cytoplasm. Biding of KLMA_80064-SRPC-SRC to the translocator SEC61C alternative SRCPC and SRC dissociation, no gene assigned.
- KLMA 80066 peptide → KLMA 80066 folding in the cytoplasm. KLMA_80066 folding into c, no gene assigned.
- KLMA 80066 folding → KLMA 80066 misfolding in the cytoplasm. KLMA_80066 Misfolding, no gene assigned.
- KLMA 80066 misfolding → KLMA 80066 subunit in the cytoplasm. KLMA_80066 Misfolding, no gene assigned.
- 782 ATP + 782 H2O + KLMA 80066 subunit → 782 H+ + 782 ADP + 782 phosphate + 36 L-glycine + 49 L-serine + 35 L-glutamate + 30 L-glutamine + 41 L-aspartate + 46 L-alanine + 28 L-asparagine + 25 L-arginine + 36 L-threonine + 17 L-cysteine + 11 L-tryptophan + 9 L-methionine + 57 L-leucine + 40 L-valine + 25 L-isoleucine + 30 L-lysine + 32 L-proline + 13 L-histidine + 22 L-phenylalanine + 21 L-tyrosine in the cytoplasm. r_KLMA_80066_subunit_degradation, no gene assigned.
- KLMA 80068 peptide → KLMA 80068 translocate 1 in the cytoplasm. KLMA_80068_Post_translation_PSTA_sec_RAC_complex, no gene assigned.
- ATP + H2O + KLMA 80068 translocate 1 → H+ + ADP + phosphate + KLMA 80068 translocate 2 in the cytoplasm. KLMA_80068_Post_translation_PSTA_sec_Ssa1_Ydj1_Snl1_complex, no gene assigned.
- KLMA 80068 translocate 2 → KLMA 80068 translocate 3 in the cytoplasm. KLMA_80068_Post_translation_PSTA_sec_SEC61SEC63C_complex, no gene assigned.
- KLMA 80071 peptide → KLMA 80071 translocate 1 in the cytoplasm. KLMA_80071 signal peptide recognition, no gene assigned.
- KLMA 80071 translocate 1 → KLMA 80071 translocate 2 in the cytoplasm. KLMA_80071 signal peptide recognition, no gene assigned.